Pathway: One carbon pool by folate - Rickettsia rickettsii Arizona
KEGG pathway rra00670
Organism: Rickettsia rickettsii Arizona (Prokaryotes > Bacteria > Alphaproteobacteria > Rickettsia)
The steps and any description are KEGG's general ones. This genome's genes are matched to them by orthology.
Class: Metabolism > Metabolism of cofactors and vitamins

C1-unit interconversion, prokaryotes (module M00140, partly present)
(1) Tetrahydrofolate <=> 5,10-Methylenetetrahydrofolate. 5,10-Methylenetetrahydrofolate + Glycine + H2O <=> Tetrahydrofolate + L-Serine (R00945, EC 2.1.2.1). Catalysed by glycine hydroxymethyltransferase: glyA (RPO_06365).
(2) 5,10-Methylenetetrahydrofolate <=> 5,10-Methenyltetrahydrofolate. 5,10-Methylenetetrahydrofolate + NADP+ <=> 5,10-Methenyltetrahydrofolate + NADPH (R01220, EC 1.5.1.5). Catalysed by methylenetetrahydrofolate dehydrogenase (NADP+) / methenyltetrahydrofolate cyclohydrolase: RPO_03610.
(3) 5,10-Methenyltetrahydrofolate <=> 10-Formyltetrahydrofolate. 5,10-Methenyltetrahydrofolate + H2O <=> 10-Formyltetrahydrofolate + H+ (R01655, EC 3.5.4.9). Catalysed by methylenetetrahydrofolate dehydrogenase (NADP+) / methenyltetrahydrofolate cyclohydrolase: RPO_03610.
(4) 10-Formyltetrahydrofolate <=> Tetrahydrofolate. Reaction R00943. No gene is listed for this step.

Further reactions
- Dihydrofolate <=> Tetrahydrofolate. Tetrahydrofolate + NAD+ <=> Dihydrofolate + NADH + H+ (R00936, EC 1.5.1.3). Catalysed by dihydrofolate reductase: RPO_00210.
- Dihydrofolate <=> Tetrahydrofolate. Tetrahydrofolate + NADP+ <=> Dihydrofolate + NADPH + H+ (R00939, EC 1.5.1.3). Catalysed by dihydrofolate reductase: RPO_00210.
- 5,10-Methylenetetrahydrofolate <=> Tetrahydrofolate. 5,10-Methylenetetrahydrofolate + dUMP + NADPH + H+ <=> Tetrahydrofolate + dTMP + NADP+ (R06613, EC 2.1.1.148). Catalysed by thymidylate synthase (FAD): thyX (RPO_02290).
- Folinic acid => 5,10-Methenyltetrahydrofolate. ATP + Folinic acid + H+ <=> ADP + Orthophosphate + 5,10-Methenyltetrahydrofolate (R02301, EC 6.3.3.2). Catalysed by 5-formyltetrahydrofolate cyclo-ligase: RPO_04320.
- Folate => Tetrahydrofolate. Tetrahydrofolate + 2 NAD+ <=> Folate + 2 NADH + 2 H+ (R00937, EC 1.5.1.3). Catalysed by dihydrofolate reductase: RPO_00210.
- Folate => Tetrahydrofolate. Tetrahydrofolate + 2 NADP+ <=> Folate + 2 NADPH + 2 H+ (R00940, EC 1.5.1.3). Catalysed by dihydrofolate reductase: RPO_00210.
- Folate <=> Dihydrofolate. Dihydrofolate + NAD+ <=> Folate + NADH + H+ (R02235, EC 1.5.1.3). Catalysed by dihydrofolate reductase: RPO_00210.
- Folate <=> Dihydrofolate. Dihydrofolate + NADP+ <=> Folate + NADPH + H+ (R02236, EC 1.5.1.3). Catalysed by dihydrofolate reductase: RPO_00210.

Other genes on the map
- RPO_04325: dihydrolipoamide dehydrogenase [K00382; EC 1.8.1.4]
- RPO_06830: dihydrolipoamide dehydrogenase [K00382; EC 1.8.1.4]
